A KEGG organism pathway
Organism: Sulfitobacter sp. TCYB15 (Prokaryotes > Bacteria > Alphaproteobacteria > Sulfitobacter)
Projected from a reference pathway through KEGG orthologs, so not all of it need apply to this organism.
Only part of this genome's gene assignments is listed here.

## Reaction sequence 1 (genes listed for only part of it)
1. Acetyl-[acyl-carrier protein] + Malonyl-[acyl-carrier protein] => Acetoacetyl-[acp]. Acetyl-[acyl-carrier protein] + Malonyl-[acyl-carrier protein] <=> Acetoacetyl-[acp] + CO2 + Acyl-carrier protein (R04355, EC 2.3.1.179, 2.3.1.41). Catalysed by 3-oxoacyl-[acyl-carrier-protein] synthase I: fabB (ABM428_12440); 3-oxoacyl-[acyl-carrier-protein] synthase II: fabF (ABM428_07790).
2. Acetoacetyl-[acp] => (3R)-3-Hydroxybutanoyl-[acyl-carrier protein]. Reaction R04533.
3. (3R)-3-Hydroxybutanoyl-[acyl-carrier protein] => But-2-enoyl-[acyl-carrier protein]. (3R)-3-Hydroxybutanoyl-[acyl-carrier protein] <=> But-2-enoyl-[acyl-carrier protein] + H2O (R04428, EC 4.2.1.59). Catalysed by 3-hydroxyacyl-[acyl-carrier protein] dehydratase / trans-2-decenoyl-[acyl-carrier protein] isomerase: fabA (ABM428_12435); 3-hydroxyacyl-[acyl-carrier-protein] dehydratase: fabZ (ABM428_09130).
4. But-2-enoyl-[acyl-carrier protein] => Butyryl-[acp]. Reaction R04429 or R04430.
5. Butyryl-[acp] + Malonyl-[acyl-carrier protein] => 3-Oxohexanoyl-[acp]. Butyryl-[acp] + Malonyl-[acyl-carrier protein] <=> 3-Oxohexanoyl-[acp] + CO2 + Acyl-carrier protein (R04952, EC 2.3.1.179, 2.3.1.41). Catalysed by 3-oxoacyl-[acyl-carrier-protein] synthase I: fabB; 3-oxoacyl-[acyl-carrier-protein] synthase II: fabF.
6. 3-Oxohexanoyl-[acp] => (3R)-3-Hydroxyhexanoyl-[acyl-carrier protein]. Reaction R04953.
7. (3R)-3-Hydroxyhexanoyl-[acyl-carrier protein] => trans-Hex-2-enoyl-[acp]. (3R)-3-Hydroxyhexanoyl-[acyl-carrier protein] <=> trans-Hex-2-enoyl-[acp] + H2O (R04954, EC 4.2.1.59). Catalysed by 3-hydroxyacyl-[acyl-carrier protein] dehydratase / trans-2-decenoyl-[acyl-carrier protein] isomerase: fabA; 3-hydroxyacyl-[acyl-carrier-protein] dehydratase: fabZ.
8. trans-Hex-2-enoyl-[acp] => Hexanoyl-[acp]. Reaction R04955 or R04956.
9. Hexanoyl-[acp] + Malonyl-[acyl-carrier protein] => 3-Oxooctanoyl-[acp]. Hexanoyl-[acp] + Malonyl-[acyl-carrier protein] <=> 3-Oxooctanoyl-[acp] + CO2 + Acyl-carrier protein (R04957, EC 2.3.1.179, 2.3.1.41). Catalysed by 3-oxoacyl-[acyl-carrier-protein] synthase I: fabB; 3-oxoacyl-[acyl-carrier-protein] synthase II: fabF.
10. 3-Oxooctanoyl-[acp] => (3R)-3-Hydroxyoctanoyl-[acyl-carrier protein]. Reaction R04536.
11. (3R)-3-Hydroxyoctanoyl-[acyl-carrier protein] => trans-Oct-2-enoyl-[acp]. (3R)-3-Hydroxyoctanoyl-[acyl-carrier protein] <=> trans-Oct-2-enoyl-[acp] + H2O (R04537, EC 4.2.1.59). Catalysed by 3-hydroxyacyl-[acyl-carrier protein] dehydratase / trans-2-decenoyl-[acyl-carrier protein] isomerase: fabA; 3-hydroxyacyl-[acyl-carrier-protein] dehydratase: fabZ.
12. trans-Oct-2-enoyl-[acp] => Octanoyl-[acp]. Reaction R04958 or R04959.
13. Octanoyl-[acp] + Malonyl-[acyl-carrier protein] => 3-Oxodecanoyl-[acp]. Octanoyl-[acp] + Malonyl-[acyl-carrier protein] <=> 3-Oxodecanoyl-[acp] + CO2 + Acyl-carrier protein (R04960, EC 2.3.1.179, 2.3.1.41). Catalysed by 3-oxoacyl-[acyl-carrier-protein] synthase I: fabB; 3-oxoacyl-[acyl-carrier-protein] synthase II: fabF.
14. 3-Oxodecanoyl-[acp] => (3R)-3-Hydroxydecanoyl-[acyl-carrier protein]. Reaction R04534.
15. (3R)-3-Hydroxydecanoyl-[acyl-carrier protein] => trans-Dec-2-enoyl-[acp]. (3R)-3-Hydroxydecanoyl-[acyl-carrier protein] <=> trans-Dec-2-enoyl-[acp] + H2O (R04535, EC 4.2.1.59). Catalysed by 3-hydroxyacyl-[acyl-carrier protein] dehydratase / trans-2-decenoyl-[acyl-carrier protein] isomerase: fabA; 3-hydroxyacyl-[acyl-carrier-protein] dehydratase: fabZ.
16. trans-Dec-2-enoyl-[acp] => Decanoyl-[acp]. Reaction R04961 or R04962.
17. Decanoyl-[acp] + Malonyl-[acyl-carrier protein] => 3-Oxododecanoyl-[acp]. Decanoyl-[acp] + Malonyl-[acyl-carrier protein] <=> 3-Oxododecanoyl-[acp] + CO2 + Acyl-carrier protein (R04963, EC 2.3.1.179, 2.3.1.41). Catalysed by 3-oxoacyl-[acyl-carrier-protein] synthase I: fabB; 3-oxoacyl-[acyl-carrier-protein] synthase II: fabF.
18. 3-Oxododecanoyl-[acp] => (3R)-3-Hydroxydodecanoyl-[acyl-carrier protein]. Reaction R04964.
19. (3R)-3-Hydroxydodecanoyl-[acyl-carrier protein] => trans-Dodec-2-enoyl-[acp]. (3R)-3-Hydroxydodecanoyl-[acyl-carrier protein] <=> trans-Dodec-2-enoyl-[acp] + H2O (R04965, EC 4.2.1.59). Catalysed by 3-hydroxyacyl-[acyl-carrier protein] dehydratase / trans-2-decenoyl-[acyl-carrier protein] isomerase: fabA; 3-hydroxyacyl-[acyl-carrier-protein] dehydratase: fabZ.
20. trans-Dodec-2-enoyl-[acp] => Dodecanoyl-[acyl-carrier protein]. Reaction R04724 or R04725.
21. Dodecanoyl-[acyl-carrier protein] + Malonyl-[acyl-carrier protein] => 3-Oxotetradecanoyl-[acp]. Dodecanoyl-[acyl-carrier protein] + Malonyl-[acyl-carrier protein] <=> 3-Oxotetradecanoyl-[acp] + CO2 + Acyl-carrier protein (R04726, EC 2.3.1.179, 2.3.1.41). Catalysed by 3-oxoacyl-[acyl-carrier-protein] synthase I: fabB; 3-oxoacyl-[acyl-carrier-protein] synthase II: fabF.
22. 3-Oxotetradecanoyl-[acp] => (3R)-3-Hydroxytetradecanoyl-[acyl-carrier protein]. Reaction R04566.
23. (3R)-3-Hydroxytetradecanoyl-[acyl-carrier protein] => trans-Tetradec-2-enoyl-[acp]. (3R)-3-Hydroxytetradecanoyl-[acyl-carrier protein] <=> trans-Tetradec-2-enoyl-[acp] + H2O (R04568, EC 4.2.1.59). Catalysed by 3-hydroxyacyl-[acyl-carrier protein] dehydratase / trans-2-decenoyl-[acyl-carrier protein] isomerase: fabA; 3-hydroxyacyl-[acyl-carrier-protein] dehydratase: fabZ.
24. trans-Tetradec-2-enoyl-[acp] => Tetradecanoyl-[acp]. Reaction R04966 or R04967.
25. Tetradecanoyl-[acp] + Malonyl-[acyl-carrier protein] => 3-Oxohexadecanoyl-[acp]. Tetradecanoyl-[acp] + Malonyl-[acyl-carrier protein] <=> 3-Oxohexadecanoyl-[acp] + CO2 + Acyl-carrier protein (R04968, EC 2.3.1.179, 2.3.1.41). Catalysed by 3-oxoacyl-[acyl-carrier-protein] synthase I: fabB; 3-oxoacyl-[acyl-carrier-protein] synthase II: fabF.
26. 3-Oxohexadecanoyl-[acp] => (3R)-3-Hydroxypalmitoyl-[acyl-carrier protein]. Reaction R04543.
27. (3R)-3-Hydroxypalmitoyl-[acyl-carrier protein] => trans-Hexadec-2-enoyl-[acp]. (3R)-3-Hydroxypalmitoyl-[acyl-carrier protein] <=> trans-Hexadec-2-enoyl-[acp] + H2O (R04544, EC 4.2.1.59). Catalysed by 3-hydroxyacyl-[acyl-carrier protein] dehydratase / trans-2-decenoyl-[acyl-carrier protein] isomerase: fabA; 3-hydroxyacyl-[acyl-carrier-protein] dehydratase: fabZ.
28. trans-Hexadec-2-enoyl-[acp] => Hexadecanoyl-[acp]. Reaction R04969 or R04970.

## Further reactions
- 3-Oxopalmitoyl-CoA <=> Tetradecanoyl-CoA + Acetyl-CoA. Tetradecanoyl-CoA + Acetyl-CoA <=> CoA + 3-Oxopalmitoyl-CoA (R03991, EC 2.3.1.16). Catalysed by acetyl-CoA acyltransferase: ABM428_16645.
- 3-Oxotetradecanoyl-CoA <=> Lauroyl-CoA + Acetyl-CoA. Lauroyl-CoA + Acetyl-CoA <=> CoA + 3-Oxotetradecanoyl-CoA (R03858, EC 2.3.1.16). Catalysed by acetyl-CoA acyltransferase: ABM428_16645.
- 3-Oxododecanoyl-CoA <=> Decanoyl-CoA + Acetyl-CoA. Decanoyl-CoA + Acetyl-CoA <=> CoA + 3-Oxododecanoyl-CoA (R04742, EC 2.3.1.16). Catalysed by acetyl-CoA acyltransferase: ABM428_16645.
- 3-Oxodecanoyl-CoA <=> Octanoyl-CoA + Acetyl-CoA. Octanoyl-CoA + Acetyl-CoA <=> CoA + 3-Oxodecanoyl-CoA (R03778, EC 2.3.1.16). Catalysed by acetyl-CoA acyltransferase: ABM428_16645.
- 3-Oxooctanoyl-CoA <=> Hexanoyl-CoA + Acetyl-CoA. Hexanoyl-CoA + Acetyl-CoA <=> CoA + 3-Oxooctanoyl-CoA (R04747, EC 2.3.1.16). Catalysed by acetyl-CoA acyltransferase: ABM428_16645.
- 3-Oxohexanoyl-CoA <=> Butanoyl-CoA + Acetyl-CoA. Acetyl-CoA + Butanoyl-CoA <=> CoA + 3-Oxohexanoyl-CoA (R01177, EC 2.3.1.16, 2.3.1.9). Catalysed by acetyl-CoA C-acetyltransferase: ABM428_12990, ABM428_14860; acetyl-CoA acyltransferase: ABM428_16645.
- Acetoacetyl-CoA <=> Acetyl-CoA. 2 Acetyl-CoA <=> CoA + Acetoacetyl-CoA (R00238, EC 2.3.1.16, 2.3.1.9). Catalysed by acetyl-CoA C-acetyltransferase: ABM428_12990, ABM428_14860; acetyl-CoA acyltransferase: ABM428_16645.
- Acetyl-CoA => Malonyl-CoA. ATP + Acetyl-CoA + HCO3- <=> ADP + Orthophosphate + Malonyl-CoA (R00742, EC 6.4.1.2). Catalysed by acetyl-CoA carboxylase, biotin carboxylase subunit: accC (ABM428_07645); acetyl-CoA carboxylase carboxyl transferase subunit beta: accD (ABM428_00975); acetyl-CoA carboxylase biotin carboxyl carrier protein: accB (ABM428_07650).
- Malonyl-CoA => Malonyl-[acyl-carrier protein]. Malonyl-CoA + Acyl-carrier protein <=> CoA + Malonyl-[acyl-carrier protein] (R01626, EC 2.3.1.39). Catalysed by [acyl-carrier-protein] S-malonyltransferase: fabD (ABM428_07770).
- Hexadecanoyl-[acp] => 3-Oxostearoyl-[acp]. Hexadecanoyl-[acp] + Malonyl-[acyl-carrier protein] <=> 3-Oxostearoyl-[acp] + Acyl-carrier protein + CO2 (R07762, EC 2.3.1.179, 2.3.1.41). Catalysed by 3-oxoacyl-[acyl-carrier-protein] synthase I: fabB; 3-oxoacyl-[acyl-carrier-protein] synthase II: fabF.
- (3R)-3-Hydroxyoctadecanoyl-[acyl-carrier protein] => (2E)-Octadecenoyl-[acp]. (3R)-3-Hydroxyoctadecanoyl-[acyl-carrier protein] <=> (2E)-Octadecenoyl-[acp] + H2O (R07764, EC 2.3.1.-, 4.2.1.-). Catalysed by 3-hydroxyacyl-[acyl-carrier-protein] dehydratase: fabZ.

This pathway is Fatty acid metabolism - Sulfitobacter sp. TCYB15.
KEGG pathway suly01212
Class: Pathway map

## Modules complete in this genome
- Fatty acid biosynthesis, elongation (M00083)
- beta-Oxidation (M00087)
